EMBL GEMs Lactobacillus siliginis DSM 22696: Exchange and demand reactions
Organism: Lactobacillus siliginis DSM 22696
126 reactions.

Boundary reactions, extracellular space, both ways: H2O; 1,3-Propanediol; Meso-2,6-Diaminoheptanedioate; H+; 2-Oxobutanoate; 2-Phosphoglycolate; L-Leucine; 3-Oxoadipate; L-alanine-D-glutamate-meso-2,6-diaminoheptanedioate; 4-Aminobenzoate; L-Alanine; Chloride; L-alanine-D-glutamate-meso-2,6-diaminoheptanedioate-D-alanine; 5-Dehydro-D-gluconate; Dextrin; L Arabinitol; 4-Aminobutanoate; Acetaldehyde; Acetate; Choline; N-Acetyl-D-mannosamine; Phosphate; Riboflavin; R Acetoin; Adenosine; Inosine; Ammonium; Aminoimidazole-riboside; 2-Oxoglutarate; L-Malate; D-Alanyl-D-alanine; L-Asparagine; L-Cysteine; D-Alanine; L-Glutamine; Glycine; L-Serine; L-Threonine; L-Arginine; Cys-Gly; N-Acetyl-D-glucosamine(anhydrous)N-Acetylmuramic acid; D Arabinose; L-Lysine; Ornithine; L-Aspartate; Potassium; L-Proline; Beta-Alanine; Butyrate (n-C4:0); Benzoate; Calcium; Choline sulfate; Citrate; Magnesium; Mn2+; Co2+; Zinc; Succinate; Formate; CO2; Coenzyme A; L-Carnitine; Cytosine; Cu2+; O2; L-Glutamate; Cytidine; Diacetyl; Deoxycytidine; Dihydroxyacetone; Deoxyribose; D-Serine; D-Galacturonate; Fe2+; Enterochelin; Fe-enterobactin; Folate; D-Gluconate; D Gluconate; D-Glucuronate; D-Glyceraldehyde; Glycine betaine; Glycolate; Glycerol; Guanosine; Guanine; Hydrogen sulfide; L-Histidine; Hypoxanthine; Indole 3 acetaldehyde; L-Isoleucine; Lactose; L-Lactate; Maltoheptaose; Maltotetraose; D-Mannose 1-phosphate; Two linked disacharide pentapeptide murein units (uncrosslinked, middle of chain); Two disacharide linked murein units, pentapeptide crosslinked tetrapeptide (A2pm->D-ala) (middle of chain); Two disacharide linked murein units, pentapeptide corsslinked tripeptide (A2pm->A2pm) (middle of chain); Three linked disacharide pentapeptide murein units (uncrosslinked, middle of chain); Three disacharide linked murein units (pentapeptide crosslinked tetrapeptide (A2pm->D-ala) tetrapeptide corsslinked tetrapeptide (A2pm->D-ala)) (middle of chain); Melibiose; L-Methionine; Undecaprenyl-diphospho-N-acetylmuramoyl-(N-acetylglucosamine)-L-ala-D-glu-meso-2,6-diaminopimeloyl-D-ala-D-ala; Undecaprenyl diphosphate; Nicotinate; Uridine; (R)-Pantothenate; Putrescine; Pyridoxine; Quinate; Urate; L-Tryptophan; L-Valine; Raffinose; Spermidine; Urea; D-Ribose; Sucrose; Thiamin; Thymidine; Thymine; Uracil; Xanthine; Xanthosine.

Boundary reactions, cytosol, leaves the system: Siroheme.